filtered-Reactions.tbl (DriesClose/Validation-PaRMMoSaHN): TCA cycle III (animals)
Organism: an organism or community that the file does not name
9 reactions and 4 genes.

reaction | equation | compartment | EC | gene rule | PMID
acetyl-CoA:oxaloacetate C-acetyltransferase (thioester-hydrolysing) | H2O + Acetyl-CoA + Oxaloacetate → H+ + CoA + Citrate | cytosol | 2.3.3.3, 2.3.3.16, 2.3.3.1, 4.1.3.7 | BCPNCO_05135 | -
citrate hydroxymutase | Citrate ⇌ Isocitrate | cytosol | 4.2.1.3, 4.2.1.4 | BCPNCO_05140 | -
isocitrate hydro-lyase (cis-aconitate-forming) | Isocitrate ⇌ H2O + cis-Aconitate | cytosol | 4.2.1.3, 4.2.1.4 | BCPNCO_05140 | -
citrate hydro-lyase (cis-aconitate-forming) | Citrate ⇌ H2O + cis-Aconitate | cytosol | 4.2.1.3, 4.2.1.4 | BCPNCO_05140 | -
isocitrate hydro-lyase (cis-aconitate-forming) | D-threo-Isocitric acid ⇌ H2O + cis-Aconitate | cytosol | 4.2.1.3, 4.2.1.4 | BCPNCO_05140 | -
isocitrate hydro-lyase (cis-aconitate-forming) | D-erythro-Isocitric acid ⇌ H2O + cis-Aconitate | cytosol | 4.2.1.3, 4.2.1.4 | BCPNCO_05140 | -
citrate hydroxymutase | Citrate ⇌ D-threo-Isocitric acid | cytosol | 4.2.1.3, 4.2.1.4 | BCPNCO_05140 | -
citrate hydroxymutase | Citrate ⇌ D-erythro-Isocitric acid | cytosol | 4.2.1.3, 4.2.1.4 | BCPNCO_05140 | -
(S)-malate hydro-lyase (fumarate-forming) | L-Malate ⇌ H2O + Fumarate | cytosol | 4.2.1.2 | BCPNCO_01520 or BCPNCO_08550 | -